# De Novo Triacylglycerol Biosynthesis TG(18:3(6Z,9Z,12Z)/18:2(9Z,12Z)/22:4(7Z,10Z,13Z,16Z)) (SMP0024592, PW025467)

Organism: Homo sapiens
Category: Metabolite Pathway / Metabolic

## Description
A triglyceride (TG, triacylglycerol, TAG, or triacylglyceride) is an ester derived from glycerol and three fatty acids. Triglycerides are the main constituents of body fat in humans and other animals, as well as vegetable fat. They are also present in the blood to enable the bidirectional transference of adipose fat and blood glucose from the liver, and are a major component of human skin oils. (Wikipedia) De novo biosynthesis of triglycerides is also known as the phosphatidic acid pathway, and it is mainly associated with the liver and adipose tissue. All membrane-localized enzymes are coloured dark green in the image. First, dihydroxyacetone phosphate (or glycerone phosphate) from glycolysis is used by the cytosolic enzyme glycerol-3-phosphate dehydrogenase [NAD(+)] to synthesize sn-glycerol 3-phosphate. Second, the mitochondrial outer membrane enzyme glycerol-3-phosphate acyltransferase esterifies an acyl-group to the sn-1 position of sn-glycerol 3-phosphate to form 1-acyl-sn-glycerol 3-phosphate (lysophosphatidic acid or LPA). The next three steps are localized to the endoplasmic reticulum membrane. The enzyme 1-acyl-sn-glycerol-3-phosphate acyltransferase converts LPA into phosphatidic acid (1,2-diacyl-sn-glycerol 3-phosphate) by esterifying an acyl-group to the sn-2 position of the glycerol backbone. Next, magnesium-dependent phosphatidate phosphatase catalyzes the conversion of phosphatidic acid into diacylglycerol. Last, the enzyme diacylglycerol O-acyltransferase synthesizes triacylglycerol from diacylglycerol and a fatty acyl-CoA.

## Proteins
Glycerol-3-phosphate acyltransferase 1, mitochondrial (GPAM, Q9HCL2); Glycerol-3-phosphate dehydrogenase [NAD(+)], cytoplasmic (GPD1, P21695); 1-acyl-sn-glycerol-3-phosphate acyltransferase alpha (AGPAT1, Q99943); Diacylglycerol O-acyltransferase 1 (DGAT1, O75907); Phosphatidate phosphatase LPIN1 (LPIN1, Q14693)

## Metabolites
Adrenoyl-CoA; Coenzyme A; DG(18:3(6Z,9Z,12Z)/18:2(9Z,12Z)/0:0); Dihydroxyacetone phosphate; Glycerol 3-phosphate; Hydrogen Ion; LPA(18:3(6Z,9Z,12Z)/0:0); Linoleoyl-CoA; NAD; NADH; PA(18:3(6Z,9Z,12Z)/18:2(9Z,12Z)); Phosphate; TG(18:3(6Z,9Z,12Z)/18:2(9Z,12Z)/22:4(7Z,10Z,13Z,16Z)); Water; gamma-Linolenoyl-CoA

## Reactions
1. NADH + Dihydroxyacetone phosphate + Hydrogen Ion => NAD + Glycerol 3-phosphate; enzyme: Glycerol-3-phosphate dehydrogenase [NAD(+)], cytoplasmic (GPD1)
2. gamma-Linolenoyl-CoA + Glycerol 3-phosphate => Coenzyme A + LPA(18:3(6Z,9Z,12Z)/0:0); enzyme: Glycerol-3-phosphate acyltransferase 1, mitochondrial (GPAM)
3. Linoleoyl-CoA + LPA(18:3(6Z,9Z,12Z)/0:0) => Coenzyme A + PA(18:3(6Z,9Z,12Z)/18:2(9Z,12Z)); enzyme: 1-acyl-sn-glycerol-3-phosphate acyltransferase alpha (AGPAT1)
4. Water + PA(18:3(6Z,9Z,12Z)/18:2(9Z,12Z)) => Phosphate + DG(18:3(6Z,9Z,12Z)/18:2(9Z,12Z)/0:0); enzyme: Phosphatidate phosphatase LPIN1 (LPIN1)
5. DG(18:3(6Z,9Z,12Z)/18:2(9Z,12Z)/0:0) + Adrenoyl-CoA => Coenzyme A + TG(18:3(6Z,9Z,12Z)/18:2(9Z,12Z)/22:4(7Z,10Z,13Z,16Z)); enzyme: Diacylglycerol O-acyltransferase 1 (DGAT1)

## Linked pathways
Glycolysis via Dihydroxyacetone phosphate

## References
PMID 18238778, PMID 21873652, PMID 16214399, PMID 8944226, PMID 24549054, PMID 7772607, PMID 14702039, PMID 17974005